AGORA2 Helicobacter pylori Hp P 41: Sulfur metabolism
Organism: Helicobacter pylori Hp P 41
5 reactions and 8 genes.
Reactions are grouped by the subsystem they have in other AGORA2 strains.

reaction | equation | compartment | EC | gene rule | PMID
ACOASL: S-Alkyl-L-cysteine S-oxide alkyl-sulfenate-lyase | S-Alkyl-L-cysteine S-oxide <-> 2-aminoacrylic acid + Alkyl sulfenate | cytoplasm | - | WP_001242795.1 | -
H2O2OR: thiol-containing-reductant:hydroperoxide oxidoreductase | 2 Aryl thiol + Hydroperoxide <-> H2O + alcohol + Oxidized thiol-containing reductant (R-S-S-R) | cytoplasm | - | WP_000412965.1 or WP_000961643.1 | -
MESAAOR: 2-mercaptoethanesulfonate,acetoacetate:NADP+ oxidoreductase | Acetoacetate + Coenzyme M + NADP+ <-> CO2 + NADPH + 2-(2-Oxopropylthio)ethanesulfonate | cytoplasm | - | WP_001904114.1 | -
TRDRr: Thioredoxin reductase (EC 1.8.1.9) | H+ + NADPH + Oxidized thioredoxin <-> NADP+ + Reduced thioredoxin | cytoplasm | 1.8.1.9 | AYS13_RS04135 | -
TSULST: Thiosulfate thiol sulfurtransferase | 2 Reduced glutathione + thiosulfate(2-) <-> Oxidized glutathione + Hydrogen sulfide + Sulfite | cytoplasm | - | WP_001147557.1 or AYS13_RS01780 or AYS13_RS03260 | -